A KEGG organism pathway
Organism: Prochlorococcus marinus subsp. marinus CCMP1375 (Prokaryotes > Bacteria > Cyanobacteriota > Prochlorococcus)
Projected from a reference pathway through KEGG orthologs, so not all of it need apply to this organism.

## Reaction sequence 1
(1) L-Glutamate => N-Acetyl-L-glutamate. Acetyl-CoA + L-Glutamate <=> CoA + N-Acetyl-L-glutamate (R00259, EC 2.3.1.1). Catalysed by glutamate N-acetyltransferase / amino-acid N-acetyltransferase: argJ (Pro_0054).
(2) N-Acetyl-L-glutamate => N-Acetyl-L-glutamate 5-phosphate. ATP + N-Acetyl-L-glutamate <=> ADP + N-Acetyl-L-glutamate 5-phosphate (R02649, EC 2.7.2.8). Catalysed by acetylglutamate kinase: argB (Pro_0499).
(3) N-Acetyl-L-glutamate 5-phosphate => N-Acetyl-L-glutamate 5-semialdehyde. N-Acetyl-L-glutamate 5-semialdehyde + Orthophosphate + NADP+ <=> N-Acetyl-L-glutamate 5-phosphate + NADPH + H+ (R03443, EC 1.2.1.38). Catalysed by N-acetyl-gamma-glutamyl-phosphate reductase: argC (Pro_0944).
(4) N-Acetyl-L-glutamate 5-semialdehyde => N-Acetylornithine. N-Acetylornithine + 2-Oxoglutarate <=> N-Acetyl-L-glutamate 5-semialdehyde + L-Glutamate (R02283, EC 2.6.1.11). Catalysed by acetylornithine/N-succinyldiaminopimelate aminotransferase: argD (Pro_1375).
(5) N-Acetylornithine <=> L-Ornithine. N-Acetylornithine + L-Glutamate <=> L-Ornithine + N-Acetyl-L-glutamate (R02282, EC 2.3.1.35). Catalysed by glutamate N-acetyltransferase / amino-acid N-acetyltransferase: argJ.

## Reaction sequence 2
(1) Carbamoyl phosphate + L-Ornithine => L-Citrulline. Carbamoyl phosphate + L-Ornithine <=> Orthophosphate + L-Citrulline (R01398, EC 2.1.3.3). Catalysed by ornithine carbamoyltransferase: argF (Pro_1337).
(2) L-Citrulline + L-Aspartate => N-(L-Arginino)succinate. ATP + L-Citrulline + L-Aspartate <=> AMP + Diphosphate + N-(L-Arginino)succinate (R01954, EC 6.3.4.5). Catalysed by argininosuccinate synthase: argG (Pro_1875).
(3) N-(L-Arginino)succinate => L-Arginine + Fumarate. N-(L-Arginino)succinate <=> Fumarate + L-Arginine (R01086, EC 4.3.2.1). Catalysed by argininosuccinate lyase: argH (Pro_0012).

## Reaction sequence 3 (genes listed for only part of it)
(1) Ammonia => L-Glutamine. ATP + L-Glutamate + Ammonia <=> ADP + Orthophosphate + L-Glutamine (R00253, EC 6.3.1.2). Catalysed by glutamine synthetase: glnA (Pro_1038).
(2) L-Glutamine => Carbamoyl phosphate. 2 ATP + L-Glutamine + HCO3- + H2O <=> 2 ADP + Orthophosphate + L-Glutamate + Carbamoyl phosphate (R00575, EC 6.3.5.5). Catalysed by carbamoyl-phosphate synthase large subunit: carB (Pro_0897); carbamoyl-phosphate synthase small subunit: carA (Pro_0745).
(3) Carbamoyl phosphate => L-Citrulline. Reaction R01398 (argF), as in step 1 of reaction sequence 2.
(4) L-Citrulline => N-(L-Arginino)succinate. Reaction R01954 (argG), as in step 2 of reaction sequence 2.
(5) N-(L-Arginino)succinate => L-Arginine. Reaction R01086 (argH), as in step 3 of reaction sequence 2.
(6) L-Arginine => CO2 + Ammonia. Reaction R13308. No gene is listed for this step.

## Further reactions
* L-Glutamine => Ammonia. L-Glutamine + H2O <=> L-Glutamate + Ammonia (R00256, EC 3.5.1.2, 6.3.5.5). Catalysed by carbamoyl-phosphate synthase large subunit: carB; carbamoyl-phosphate synthase small subunit: carA; phosphoribosylformylglycinamidine synthase subunit PurQ / glutaminase: purL (Pro_0854).
* 2-Oxoglutarate => L-Glutamate. L-Aspartate + 2-Oxoglutarate <=> Oxaloacetate + L-Glutamate (R00355, EC 2.6.1.1). Catalysed by aspartate aminotransferase: Pro_1018.

This pathway is Arginine biosynthesis - Prochlorococcus marinus subsp. marinus CCMP1375.
KEGG pathway pma00220
Class: Metabolism > Amino acid metabolism

## Modules complete in this genome
* Ornithine biosynthesis, glutamate => ornithine (M00028)
* Arginine biosynthesis, ornithine => arginine (M00844)
